Transport in an organism or community that the file does not name
Subsystem of AA6 (Toepfer-Lab/C7-maize-syncom), a genome-scale metabolic model of an organism or community that the file does not name. It holds 114 reactions and 143 genes.
The model file names no subsystems; reactions are grouped by the subsystem or pathway that their identifiers have in BiGG, VMH, KEGG or MetaCyc, so a group may be only a fragment of its pathway.

reaction | equation | compartment | EC | gene rule | PMID
MNXR68734 | 4-Hydroxy-benzyl alcohol [extracellular space] <=> 4-Hydroxy-benzyl alcohol [cytosol] | several | - | - | -
Trans-4-Hydroxy-L-proline transport (transport mechanism unknown - evidence from biolog data) | Trans 4 Hydroxy L proline [extracellular space] <=> Trans 4 Hydroxy L proline [cytosol] | several | - | - | -
N-Acetyl-D-glucosamine transport via PEP:Pyr PTS | N-Acetyl-D-glucosamine [extracellular space] + Phosphoenolpyruvate [cytosol] => N-Acetyl-D-glucosamine 6-phosphate [cytosol] + Pyruvate [cytosol] | several | - | WP_079217296.1 and WP_079217297.1 | -
Galactose transport via PTS | Phosphoenolpyruvate [cytosol] + D-Galactose [extracellular space] <=> Pyruvate [cytosol] + D-Galactose 6-phosphate [cytosol] | several | - | WP_079217296.1 and WP_079217297.1 | -
Acetoin transport via ABC system | R Acetoin [extracellular space] + ATP [cytosol] + H2O [cytosol] => R Acetoin [cytosol] + ADP [cytosol] + H+ [cytosol] + Phosphate [cytosol] | several | - | WP_420809767.1 or (WP_079214593.1 and WP_079217389.1 and WP_420809767.1) | -
L-alanine transport via ABC system | L-Alanine [extracellular space] + ATP [cytosol] + H2O [cytosol] => ADP [cytosol] + L-Alanine [cytosol] + H+ [cytosol] + Phosphate [cytosol] | several | - | WP_079215004.1 or WP_079215005.1 or WP_079217485.1 or (WP_079214516.1 and WP_079214517.1 and WP_079214518.1 and WP_079216177.1 and WP_079216868.1) | -
ARBT6Pt | Arbutin 6-phosphate [extracellular space] <=> Arbutin 6-phosphate [cytosol] | several | - | - | -
Arbutin transport via PEPPyr PTS | Arbutin [extracellular space] + Phosphoenolpyruvate [cytosol] => Arbutin 6-phosphate [cytosol] + Pyruvate [cytosol] | several | - | WP_079217296.1 or (WP_079217296.1 and WP_079217297.1) | -
L-arabinose transport via ABC system | L-Arabinose [extracellular space] + ATP [cytosol] + H2O [cytosol] => ADP [cytosol] + L-Arabinose [cytosol] + H+ [cytosol] + Phosphate [cytosol] | several | 3.6.3.17 | WP_079216592.1 and WP_079217688.1 | -
L-arabinose transport via proton symport | L-Arabinose [extracellular space] + H+ [extracellular space] => L-Arabinose [cytosol] + H+ [cytosol] | several | - | WP_079214739.1 | -
Arginineornithine antiporter | L-Arginine [extracellular space] + Ornithine [cytosol] <=> L-Arginine [cytosol] + Ornithine [extracellular space] | several | - | - | -
Arsenite transport via diffusion (extracellular to cytoplasm) | Arsenite [cytosol] <=> Arsenite [extracellular space] | several | - | - | -
L-aspartate transport via ABC system | L-Aspartate [extracellular space] + ATP [cytosol] + H2O [cytosol] => ADP [cytosol] + L-Aspartate [cytosol] + H+ [cytosol] + Phosphate [cytosol] | several | 3.6.3.21 | WP_079215004.1 or WP_079215005.1 or WP_079217485.1 or (WP_079216229.1 and WP_079217931.1) or (WP_008331909.1 and WP_079218291.1 and WP_129587774.1) | -
Choline transport via ABC system | ATP [cytosol] + Choline [extracellular space] + H2O [cytosol] => ADP [cytosol] + Choline [cytosol] + H+ [cytosol] + Phosphate [cytosol] | several | - | WP_079215353.1 | -
L-cysteine transport via ABC system | ATP [cytosol] + L-Cysteine [extracellular space] + H2O [cytosol] => ADP [cytosol] + L-Cysteine [cytosol] + H+ [cytosol] + Phosphate [cytosol] | several | 3.6.3.21 | WP_079215004.1 or WP_079215005.1 or WP_079217485.1 or (WP_079214344.1 and WP_079218265.1) | -
Major Facilitator(MFS) TCDB:2.A.1.14.6 | Chloride [extracellular space] <=> Chloride [cytosol] | several | - | WP_079214236.1 or WP_079215180.1 or WP_079216578.1 | -
Dodecanoate transport via proton symport | Dodecanoate (n-C12:0) [periplasm] + H+ [periplasm] => Dodecanoate (n-C12:0) [cytosol] + H+ [cytosol] | several | - | - | -
Dipeptide transport via ABC system  ala asp | Ala L asp L [extracellular space] + ATP [cytosol] + H2O [cytosol] => ADP [cytosol] + Ala L asp L [cytosol] + H+ [cytosol] + Phosphate [cytosol] | several | - | WP_079215635.1 and WP_088750234.1 | -
Dipeptide transport via ABC system  gly glu | ATP [cytosol] + Gly glu L [extracellular space] + H2O [cytosol] => ADP [cytosol] + Gly glu L [cytosol] + H+ [cytosol] + Phosphate [cytosol] | several | - | WP_079215635.1 and WP_088750234.1 | -
Dipeptide transport via ABC system  met ala | ATP [cytosol] + H2O [cytosol] + Met L ala L C8H16N2O3S [extracellular space] => ADP [cytosol] + H+ [cytosol] + Met L ala L C8H16N2O3S [cytosol] + Phosphate [cytosol] | several | - | WP_079215635.1 and WP_088750234.1 | -
Dipeptide transport via ABC system  gly asp | ATP [cytosol] + Gly asp L [extracellular space] + H2O [cytosol] => ADP [cytosol] + Gly asp L [cytosol] + H+ [cytosol] + Phosphate [cytosol] | several | - | WP_079215635.1 and WP_088750234.1 | -
Dipeptide transport via ABC system  gly pro L | ATP [cytosol] + Gly pro L C7H12N2O3 [extracellular space] + H2O [cytosol] => ADP [cytosol] + Gly pro L C7H12N2O3 [cytosol] + H+ [cytosol] + Phosphate [cytosol] | several | - | WP_079215635.1 and WP_088750234.1 | -
Dipeptide transport via ABC system  cgly | ATP [cytosol] + Cys Gly [extracellular space] + H2O [cytosol] => ADP [cytosol] + Cys Gly [cytosol] + H+ [cytosol] + Phosphate [cytosol] | several | - | WP_079215635.1 and WP_088750234.1 | -
Dipeptide transport via ABC system  ala glu | Ala L glu L [extracellular space] + ATP [cytosol] + H2O [cytosol] => ADP [cytosol] + Ala L glu L [cytosol] + H+ [cytosol] + Phosphate [cytosol] | several | - | WP_079215635.1 and WP_088750234.1 | -
Dipeptide transport via ABC system  gly asn | ATP [cytosol] + Gly asn L [extracellular space] + H2O [cytosol] => ADP [cytosol] + Gly asn L [cytosol] + H+ [cytosol] + Phosphate [cytosol] | several | - | WP_079215635.1 and WP_088750234.1 | -
5-Deoxy-D-ribose transport by diffusion | 5'-deoxyribose [cytosol] => 5'-deoxyribose [extracellular space] | several | - | - | -
Iron (II) transport via ABC system | ATP [cytosol] + Fe2+ [extracellular space] + H2O [cytosol] => ADP [cytosol] + Fe2+ [cytosol] + H+ [cytosol] + Phosphate [cytosol] | several | - | WP_079215552.1 or WP_079217355.1 or WP_079218086.1 | -
Iron (III) transport via ABC system | ATP [cytosol] + Iron (Fe3+) [extracellular space] + H2O [cytosol] => ADP [cytosol] + Iron (Fe3+) [cytosol] + H+ [cytosol] + Phosphate [cytosol] | several | 3.6.3.30 | WP_079215552.1 or WP_079216904.1 or WP_079216905.1 or WP_079216906.1 or (WP_079215552.1 and WP_079216905.1) or (WP_079215552.1 and WP_079216906.1) or (WP_079216904.1 and WP_079216905.1) or (WP_079216904.1 and WP_079216906.1) or (WP_079216905.1 and WP_079216906.1) or (WP_079215552.1 and WP_079216905.1 and WP_079216906.1) or (WP_079216904.1 and WP_079216905.1 and WP_079216906.1) | -
Ferric iron uptake, plasma membrane | Iron (Fe3+) [extracellular space] <=> Iron (Fe3+) [cytosol] | several | - | WP_079214658.1 | -
Iron  III  dicitrate transport via ABC system | ATP [cytosol] + 2 Citrate [extracellular space] + Iron (Fe3+) [extracellular space] + H2O [cytosol] => ADP [cytosol] + 2 Citrate [cytosol] + Iron (Fe3+) [cytosol] + H+ [cytosol] + Phosphate [cytosol] | several | - | WP_079216905.1 | -
Folate transport via proton simport | Folate [extracellular space] + H+ [extracellular space] => Folate [cytosol] + H+ [cytosol] | several | - | - | -
D-fructose transport via PEP:Pyr PTS | D-Fructose [extracellular space] + Phosphoenolpyruvate [cytosol] => D-Fructose 1-phosphate [cytosol] + Pyruvate [cytosol] | several | - | WP_175354926.1 or (WP_079217296.1 and WP_079217297.1) or (WP_079217296.1 and WP_079217297.1 and WP_079218230.1) | -
Fumarate reversible transport via symport | Fumarate [extracellular space] + H+ [extracellular space] => Fumarate [cytosol] + H+ [cytosol] | several | - | WP_079216047.1 or WP_079216602.1 or WP_237772527.1 | -
D-galactonate transport via proton symport, reversible | D-Galactonate [extracellular space] + H+ [extracellular space] => D-Galactonate [cytosol] + H+ [cytosol] | several | - | WP_079216895.1 | -
D-Galacturonate transport (transport mechanism unknown - evidence from biolog data) | D-Galacturonate [extracellular space] <=> D-Galacturonate [cytosol] | several | - | - | -
D-galacturonate transport via proton symport, reversible | D-Galacturonate [extracellular space] + H+ [extracellular space] => D-Galacturonate [cytosol] + H+ [cytosol] | several | - | WP_088750116.1 | -
D galactose transport in via proton symport | D-Galactose [extracellular space] + H+ [extracellular space] => D-Galactose [cytosol] + H+ [cytosol] | several | - | WP_079214739.1 | -
D-glucosamine transport via PEP:Pyr PTS | D-Glucosamine [extracellular space] + Phosphoenolpyruvate [cytosol] => D-Glucosamine 6-phosphate [cytosol] + Pyruvate [cytosol] | several | - | WP_079217296.1 and WP_079217297.1 | -
D gluconate transport via proton symport | H+ [extracellular space] + D Gluconate [extracellular space] => H+ [cytosol] + D-Gluconate [cytosol] | several | - | - | -
D-glucuronate transport via proton symport, reversible | D-Glucuronate [extracellular space] + H+ [extracellular space] => D-Glucuronate [cytosol] + H+ [cytosol] | several | - | WP_079216907.1 or WP_088750116.1 | -
D-glucose transport via ABC system | ATP [cytosol] + D-Glucose [extracellular space] + H2O [cytosol] => ADP [cytosol] + D-Glucose [cytosol] + H+ [cytosol] + Phosphate [cytosol] | several | 3.6.3.17 | (WP_079215538.1 and WP_079215768.1) or (WP_079215541.1 and WP_079217689.1) or (WP_079215766.1 and WP_079215769.1 and WP_079216592.1 and WP_079217008.1) | -
D-glucose transport via PEP:Pyr PTS | D-Glucose [extracellular space] + Phosphoenolpyruvate [cytosol] => D-Glucose 6-phosphate [cytosol] + Pyruvate [cytosol] | several | - | WP_079217296.1 and WP_079217297.1 | -
L-glutamine transport via ABC system | ATP [cytosol] + L-Glutamine [extracellular space] + H2O [cytosol] => ADP [cytosol] + L-Glutamine [cytosol] + H+ [cytosol] + Phosphate [cytosol] | several | 3.6.3.21 | WP_079215004.1 or WP_079215005.1 or WP_079215627.1 or WP_079216229.1 or WP_079217485.1 or WP_079218074.1 or (WP_079215780.1 and WP_079218847.1) or (WP_079216229.1 and WP_079216231.1) or (WP_079214309.1 and WP_079214310.1 and WP_079217351.1 and WP_175354590.1) | -
L-glutamate transport via ABC system | ATP [cytosol] + L-Glutamate [extracellular space] + H2O [cytosol] => ADP [cytosol] + L-Glutamate [cytosol] + H+ [cytosol] + Phosphate [cytosol] | several | 3.6.3.21 | WP_079214310.1 or WP_079215004.1 or WP_079215005.1 or WP_079217485.1 or (WP_079216229.1 and WP_079217931.1) or (WP_008331909.1 and WP_079218291.1 and WP_129587774.1) | -
Na+/glutamate symport | L-Glutamate [extracellular space] + Sodium [extracellular space] => L-Glutamate [cytosol] + Sodium [cytosol] | several | - | WP_079215154.1 or WP_079218318.1 | -
Glycine betaine transport via ABC system | ATP [cytosol] + Glycine betaine [extracellular space] + H2O [cytosol] => ADP [cytosol] + Glycine betaine [cytosol] + H+ [cytosol] + Phosphate [cytosol] | several | - | WP_079215353.1 or WP_079219355.1 | -
Sn-Glycerol 3-phosphate transport via ABC system | ATP [cytosol] + Glycerol 3-phosphate [extracellular space] + H2O [cytosol] => ADP [cytosol] + Glycerol 3-phosphate [cytosol] + H+ [cytosol] + Phosphate [cytosol] | several | 3.6.3.20 | WP_079215539.1 or WP_079216879.1 | -
Glycine transport via ABC system | ATP [cytosol] + Glycine [periplasm] + H2O [cytosol] => ADP [cytosol] + Glycine [cytosol] + H+ [cytosol] + Phosphate [cytosol] | several | - | (WP_079214309.1 and WP_079219244.1) or (WP_079216340.1 and WP_079216342.1 and WP_079217414.1 and WP_079217586.1 and WP_202818613.1) | -
Glutathione transport | ATP [cytosol] + Reduced glutathione [extracellular space] + H2O [cytosol] => ADP [cytosol] + Reduced glutathione [cytosol] + H+ [cytosol] + Phosphate [cytosol] | several | - | WP_079215635.1 or (WP_079214344.1 and WP_079216229.1) or (WP_079214344.1 and WP_079218265.1) | -
H2s transport (diffusion) | Hydrogen sulfide [cytosol] <=> Hydrogen sulfide [extracellular space] | several | - | none (spontaneous) | -
L-histidine transport via ABC system | ATP [cytosol] + H2O [cytosol] + L-Histidine [extracellular space] => ADP [cytosol] + H+ [cytosol] + L-Histidine [cytosol] + Phosphate [cytosol] | several | 3.6.3.21 | WP_079215004.1 or WP_079215005.1 or WP_079217485.1 | -
Ydroxyphenylacetate transport in via proton symporter | 4-Hydroxyphenylacetate [extracellular space] + H+ [extracellular space] => 4-Hydroxyphenylacetate [cytosol] + H+ [cytosol] | several | - | WP_079215740.1 | -
L-isoleucine transport via ABC system | ATP [cytosol] + H2O [cytosol] + L-Isoleucine [extracellular space] => ADP [cytosol] + H+ [cytosol] + L-Isoleucine [cytosol] + Phosphate [cytosol] | several | - | WP_079215004.1 or WP_079215005.1 or WP_079217485.1 or (WP_079214516.1 and WP_079214517.1 and WP_079214518.1 and WP_079216177.1 and WP_079216868.1) | -
Inositol transport in via ABC transport | ATP [cytosol] + H2O [cytosol] + Myo-Inositol [extracellular space] => ADP [cytosol] + H+ [cytosol] + Myo-Inositol [cytosol] + Phosphate [cytosol] | several | - | WP_079218954.1 | -
LACLt2 | L-Lactate [extracellular space] <=> L-Lactate [cytosol] | several | - | WP_079216217.1 | -
Lactose transport via ABC system (import) | ATP [cytosol] + H2O [cytosol] + Lactose [extracellular space] => ADP [cytosol] + H+ [cytosol] + Lactose [cytosol] + Phosphate [cytosol] | several | - | WP_079215541.1 and WP_079217689.1 | -
L-leucine transport via ABC system | ATP [cytosol] + H2O [cytosol] + L-Leucine [extracellular space] => ADP [cytosol] + H+ [cytosol] + L-Leucine [cytosol] + Phosphate [cytosol] | several | - | WP_079215004.1 or WP_079215005.1 or WP_079217485.1 or (WP_079214516.1 and WP_079214517.1 and WP_079214518.1 and WP_079216177.1 and WP_079216868.1) | -
L-leucine transport in via sodium symport | L-Leucine [periplasm] + Sodium [periplasm] <=> L-Leucine [cytosol] + Sodium [cytosol] | several | - | - | -
L lysine transport out via proton antiport reversible | H+ [extracellular space] + L-Lysine [cytosol] => H+ [cytosol] + L-Lysine [extracellular space] | several | - | WP_079215603.1 | -
MALTHPabc | ATP [cytosol] + H2O [cytosol] + Maltoheptaose [extracellular space] => ADP [cytosol] + H+ [cytosol] + Maltoheptaose [cytosol] + Phosphate [cytosol] | several | - | WP_079215766.1 and WP_079215769.1 and WP_079216592.1 | -
Maltohexaose transport via ABC system | ATP [cytosol] + H2O [cytosol] + Maltohexaose [extracellular space] => ADP [cytosol] + H+ [cytosol] + Maltohexaose [cytosol] + Phosphate [cytosol] | several | - | WP_079216590.1 | -
Maltotriose transport via ABC system | ATP [cytosol] + H2O [cytosol] + Maltotriose [extracellular space] => ADP [cytosol] + H+ [cytosol] + Maltotriose [cytosol] + Phosphate [cytosol] | several | 3.6.3 | WP_079216590.1 | -
Maltose transport via ABC system | ATP [cytosol] + H2O [cytosol] + Maltose [extracellular space] => ADP [cytosol] + H+ [cytosol] + Maltose [cytosol] + Phosphate [cytosol] | several | 3.6.3.19 | WP_079215769.1 or WP_079216590.1 or (WP_079215538.1 and WP_079215768.1) or (WP_079215541.1 and WP_079217689.1) or (WP_079217007.1 and WP_079217688.1) or (WP_079215766.1 and WP_079215769.1 and WP_079216592.1 and WP_079217008.1) | -
Maltose transport via PEP:Pyr PTS | Maltose [extracellular space] + Phosphoenolpyruvate [cytosol] => Maltose 6'-phosphate [cytosol] + Pyruvate [cytosol] | several | - | WP_079217296.1 and WP_079217297.1 | -
L malate reversible transport via proton symport | H+ [extracellular space] + L-Malate [extracellular space] => H+ [cytosol] + L-Malate [cytosol] | several | - | WP_079216047.1 or WP_079216602.1 | -
Namalate symporter | L-Malate [extracellular space] + Sodium [extracellular space] => L-Malate [cytosol] + Sodium [cytosol] | several | - | WP_079215065.1 or WP_079216602.1 | -
D-mannose transport via PEP:Pyr PTS | D-Mannose [extracellular space] + Phosphoenolpyruvate [cytosol] => D-Mannose 6-phosphate [cytosol] + Pyruvate [cytosol] | several | - | WP_175354926.1 or (WP_079217296.1 and WP_079217297.1) | -
Melibiose transport (transport mechanism unknown - evidence from biolog data) | Melibiose [extracellular space] <=> Melibiose [cytosol] | several | - | - | -
D-methionine transport via ABC system | ATP [cytosol] + H2O [cytosol] + D-Methionine [extracellular space] => ADP [cytosol] + H+ [cytosol] + D-Methionine [cytosol] + Phosphate [cytosol] | several | - | WP_079216521.1 or WP_079218074.1 or WP_079218265.1 or WP_079218511.1 or (WP_079215083.1 and WP_079217470.1) | -
L-methionine transport via ABC system | ATP [cytosol] + H2O [cytosol] + L-Methionine [extracellular space] => ADP [cytosol] + H+ [cytosol] + L-Methionine [cytosol] + Phosphate [cytosol] | several | - | WP_079215004.1 or WP_079215005.1 or WP_079215534.1 or WP_079216521.1 or WP_079216524.1 or WP_079217485.1 or WP_079218074.1 or WP_079218265.1 or WP_079218511.1 | -
Magnesium transport in/out via permease (no H+) | Magnesium [cytosol] <=> Magnesium [extracellular space] | several | - | WP_079214545.1 or WP_079215027.1 or WP_079216914.1 or WP_079218549.1 | -
Mannitol transport via PEP:Pyr PTS | D-Mannitol [extracellular space] + Phosphoenolpyruvate [cytosol] => D-Mannitol 1-phosphate [cytosol] + Pyruvate [cytosol] | several | - | WP_079217296.1 and WP_079217297.1 | -
Manganese transport via ABC system | ATP [cytosol] + H2O [cytosol] + Manganese [extracellular space] => ADP [cytosol] + H+ [cytosol] + Manganese [cytosol] + Phosphate [cytosol] | several | 3.6.3.35 | WP_079215625.1 or WP_079218199.1 or WP_079219149.1 or (WP_079215625.1 and WP_079219149.1) | -
Manganese transport in via proton symport | H+ [extracellular space] + Manganese [extracellular space] => H+ [cytosol] + Manganese [cytosol] | several | - | WP_079215198.1 | -
Octadecanoate transport via proton symport | H+ [periplasm] + Octadecanoate (n-C18:0) [periplasm] => H+ [cytosol] + Octadecanoate (n-C18:0) [cytosol] | several | - | WP_079218090.1 | -
Octadecenoate transport via proton symport | H+ [periplasm] + Octadecenoate (n-C18:1) [periplasm] => H+ [cytosol] + Octadecenoate (n-C18:1) [cytosol] | several | - | WP_079218090.1 | -
Phenylethylalcohol transport | Phenylethyl alcohol [cytosol] <=> Phenylethyl alcohol [extracellular space] | several | - | - | -
L phenylalanine reversible transport via proton symport | H+ [extracellular space] + L-Phenylalanine [extracellular space] => H+ [cytosol] + L-Phenylalanine [cytosol] | several | - | WP_079218973.1 | -
Phosphate transport in/out via three Na+ symporter | 3 Sodium [extracellular space] + Phosphate [extracellular space] => 3 Sodium [cytosol] + Phosphate [cytosol] | several | - | WP_079215420.1 | -
Tripeptide Opp3 transport | ATP [cytosol] + H2O [cytosol] + Proline-histidine-glutamine tripeptide [extracellular space] => ADP [cytosol] + H+ [cytosol] + Phosphate [cytosol] + Proline-histidine-glutamine tripeptide [cytosol] | several | - | WP_079215635.1 | -
L-proline transport via ABC system | ATP [cytosol] + H2O [cytosol] + L-Proline [extracellular space] => ADP [cytosol] + H+ [cytosol] + Phosphate [cytosol] + L-Proline [cytosol] | several | - | WP_079215004.1 or WP_079215005.1 or WP_079217485.1 or WP_079219355.1 | -
Putrescine transport via ABC system | ATP [cytosol] + H2O [cytosol] + Putrescine [extracellular space] => ADP [cytosol] + H+ [cytosol] + Phosphate [cytosol] + Putrescine [cytosol] | several | 3.6.3.31 | WP_079216322.1 or WP_079217089.1 or WP_079217718.1 or WP_079218443.1 or (WP_079217089.1 and WP_237772560.1) or (WP_079217087.1 and WP_079218443.1 and WP_079219339.1) | -
L-Rhamnose transport (transport mechanism unknown - evidence from biolog data) | L-Rhamnose [extracellular space] <=> L-Rhamnose [cytosol] | several | - | - | -
L-rhamnose transport (ATP-dependent) | ATP [cytosol] + H2O [cytosol] + L-Rhamnose [extracellular space] => ADP [cytosol] + H+ [cytosol] + Phosphate [cytosol] + L-Rhamnose [cytosol] | several | - | WP_079215436.1 and WP_079215635.1 | -
Tripeptide transport | ATP [cytosol] + H2O [cytosol] + Serine-glutamine-glycine tripeptide [extracellular space] => ADP [cytosol] + H+ [cytosol] + Phosphate [cytosol] + Serine-glutamine-glycine tripeptide [cytosol] | several | - | WP_079215635.1 | -
L-serine transport via ABC system (periplasm) | ATP [cytosol] + H2O [cytosol] + L-Serine [periplasm] => ADP [cytosol] + H+ [cytosol] + Phosphate [cytosol] + L-Serine [cytosol] | several | - | WP_079216340.1 and WP_079216342.1 and WP_079217414.1 and WP_079217586.1 and WP_202818613.1 | -
SKMt2 | H+ [extracellular space] + Shikimate [extracellular space] => H+ [cytosol] + Shikimate [cytosol] | several | - | WP_079215068.1 | -
Siderophore Mediated Iron Acquisition: Staphyloferrin B transport via ABC | ATP [cytosol] + H2O [cytosol] + Iron bound extracellular staphyloferrin A [extracellular space] => ADP [cytosol] + Iron (Fe3+) [cytosol] + H+ [cytosol] + Phosphate [cytosol] + Staphyloferrin A [cytosol] | several | - | WP_079215552.1 | -
Siderophore Mediated Iron Acquisition: Staphyloferrin A export | ATP [cytosol] + H2O [cytosol] + Staphyloferrin A [cytosol] => ADP [cytosol] + H+ [cytosol] + Phosphate [cytosol] + Staphyloferrin A [extracellular space] | several | - | WP_079215552.1 | -
Sulfate transport in via proton symport | H+ [extracellular space] + Sulfate [extracellular space] => H+ [cytosol] + Sulfate [cytosol] | several | - | WP_079217139.1 | -
Spermidine transport via ABC system | ATP [cytosol] + H2O [cytosol] + Spermidine [extracellular space] => ADP [cytosol] + H+ [cytosol] + Phosphate [cytosol] + Spermidine [cytosol] | several | 3.6.3.31 | WP_079217089.1 or WP_079218443.1 or (WP_079217087.1 and WP_079218443.1 and WP_079219339.1) | -
Sulfate transport via ABC system | ATP [cytosol] + H2O [cytosol] + Sulfate [extracellular space] => ADP [cytosol] + H+ [cytosol] + Phosphate [cytosol] + Sulfate [cytosol] | several | 3.6.3.25 | WP_079214866.1 or WP_079215061.1 or WP_079216828.1 or WP_079218443.1 or (WP_079214866.1 and WP_079215182.1) or (WP_079214866.1 and WP_079215183.1) or (WP_079214866.1 and WP_079215184.1) or (WP_079214293.1 and WP_079214294.1 and WP_079214295.1) or (WP_079214866.1 and WP_079215182.1 and WP_079215183.1) or (WP_079214866.1 and WP_079215182.1 and WP_079215184.1) or (WP_079214866.1 and WP_079215183.1 and WP_079215184.1) or (WP_079214866.1 and WP_079215182.1 and WP_079215183.1 and WP_079215184.1) | -
Sulfur diffusion | Sulfur [extracellular space] <=> Sulfur [cytosol] | several | - | none (spontaneous) | -
Tartrate/succinate antiporter | Succinate [cytosol] + L-tartrate [extracellular space] <=> Succinate [extracellular space] + L-tartrate [cytosol] | several | - | - | -
Taurine transport via ABC system | ATP [cytosol] + H2O [cytosol] + Taurine [extracellular space] => ADP [cytosol] + H+ [cytosol] + Phosphate [cytosol] + Taurine [cytosol] | several | 3.6.3.36 | WP_079214227.1 or WP_079217080.1 or WP_420809759.1 or (WP_079216765.1 and WP_079218378.1) or (WP_079217389.1 and WP_079218793.1) or (WP_079214289.1 and WP_079214941.1 and WP_079218434.1) or (WP_079214289.1 and WP_079216764.1 and WP_079218434.1) | -
Tricarballylate transport into periplasm | Tricarballylate [extracellular space] => Tricarballylate [periplasm] | several | - | - | -
Tricarballylate transport in via proton symport | H+ [periplasm] + Tricarballylate [periplasm] => H+ [cytosol] + Tricarballylate [cytosol] | several | - | WP_079214842.1 | -
Trehalose  transport via ABC system | ATP [cytosol] + H2O [cytosol] + Trehalose [extracellular space] => ADP [cytosol] + H+ [cytosol] + Phosphate [cytosol] + Trehalose [cytosol] | several | - | WP_079215766.1 and WP_079215769.1 and WP_079216592.1 | -
Trehalose transport via PEP:Pyr PTS | Phosphoenolpyruvate [cytosol] + Trehalose [extracellular space] => Pyruvate [cytosol] + Alpha,alpha'-Trehalose 6-phosphate [cytosol] | several | 2.7.1.69 | WP_079217296.1 and WP_079217297.1 | -
Thiosulfate transport via ABC system | ATP [cytosol] + H2O [cytosol] + Thiosulfate [extracellular space] => ADP [cytosol] + H+ [cytosol] + Phosphate [cytosol] + Thiosulfate [cytosol] | several | 3.6.3.25 | WP_079214866.1 or WP_079216828.1 or (WP_079214866.1 and WP_079215182.1) or (WP_079214866.1 and WP_079215183.1) or (WP_079214866.1 and WP_079215184.1) or (WP_079214866.1 and WP_079215182.1 and WP_079215183.1) or (WP_079214866.1 and WP_079215182.1 and WP_079215184.1) or (WP_079214866.1 and WP_079215183.1 and WP_079215184.1) or (WP_079214866.1 and WP_079215182.1 and WP_079215183.1 and WP_079215184.1) | -
Tetracyline/H+ Antiport | H+ [extracellular space] + Tetracycline [cytosol] => H+ [cytosol] + Tetracycline [extracellular space] | several | - | WP_079218201.1 | -
Uracil transport in via proton symport | H+ [extracellular space] + Uracil [extracellular space] => H+ [cytosol] + Uracil [cytosol] | several | - | WP_079218547.1 | -
L-valine transport via ABC system | ATP [cytosol] + H2O [cytosol] + L-Valine [extracellular space] => ADP [cytosol] + H+ [cytosol] + Phosphate [cytosol] + L-Valine [cytosol] | several | - | WP_079215004.1 or WP_079215005.1 or WP_079217485.1 or (WP_079214516.1 and WP_079214517.1 and WP_079214518.1 and WP_079216177.1 and WP_079216868.1) | -
Xanthine transport in via proton symport | H+ [extracellular space] + Xanthine [extracellular space] => H+ [cytosol] + Xanthine [cytosol] | several | - | WP_079215955.1 | -
D-xylose transport via ABC system | ATP [cytosol] + H2O [cytosol] + D-Xylose [extracellular space] => ADP [cytosol] + H+ [cytosol] + Phosphate [cytosol] + D-Xylose [cytosol] | several | - | (WP_079215435.1 and WP_079215436.1) or (WP_079216366.1 and WP_079216552.1 and WP_202818605.1) | -
Zinc transport via ABC system | ATP [cytosol] + H2O [cytosol] + Zinc [extracellular space] => ADP [cytosol] + H+ [cytosol] + Phosphate [cytosol] + Zinc [cytosol] | several | 3.6.3.5 | WP_079215854.1 | -
Cobalt (Co+2) transport via diffusion (extracellular to cytoplasm) | Co2+ [cytosol] <=> Co2+ [extracellular space] | several | - | WP_079216914.1 | -
Cobalt transport via ABC system | ATP [cytosol] + Co2+ [extracellular space] + H2O [cytosol] => ADP [cytosol] + Co2+ [cytosol] + H+ [cytosol] + Phosphate [cytosol] | several | - | WP_079217534.1 | -
Copper transport via ABC system | ATP [cytosol] + Copper [extracellular space] + H2O [cytosol] => ADP [cytosol] + Copper [cytosol] + H+ [cytosol] + Phosphate [cytosol] | several | 3.6.3.4 | WP_079214225.1 | -
Copper export via ATPase | ATP [cytosol] + Copper [cytosol] + H2O [cytosol] => ADP [cytosol] + Copper [extracellular space] + H+ [cytosol] + Phosphate [cytosol] | several | 3.6.3.4 | WP_079214225.1 | -
Molybdate transport via ABC system | ATP [cytosol] + H2O [cytosol] + Molybdate [extracellular space] => ADP [cytosol] + H+ [cytosol] + Molybdate [cytosol] + Phosphate [cytosol] | several | 3.6.3.29 | WP_079214866.1 or WP_079218836.1 or (WP_079214866.1 and WP_079215182.1) or (WP_079214866.1 and WP_079215183.1) or (WP_079214866.1 and WP_079215184.1) or (WP_079215183.1 and WP_079215184.1) or (WP_079215184.1 and WP_079217652.1) or (WP_079214866.1 and WP_079215182.1 and WP_079215183.1) or (WP_079214866.1 and WP_079215182.1 and WP_079215184.1) or (WP_079214866.1 and WP_079215183.1 and WP_079215184.1) or (WP_079215183.1 and WP_079215184.1 and WP_079218836.1) or (WP_079214866.1 and WP_079215182.1 and WP_079215183.1 and WP_079215184.1) | -
T06232b | ATP [cytosol] + H2O [cytosol] + Molybdate [cytosol] => ADP [cytosol] + H+ [cytosol] + Molybdate [extracellular space] + Phosphate [cytosol] | several | 3.6.3.29 | WP_079215184.1 and WP_079217652.1 | -
D-ribose transport via ABC system | ATP [cytosol] + H2O [cytosol] + D-Ribose [extracellular space] => ADP [cytosol] + H+ [cytosol] + Phosphate [cytosol] + D-Ribose [cytosol] | several | 3.6.3.17 | WP_079216366.1 or WP_202818605.1 or (WP_079215538.1 and WP_079215768.1) or (WP_079215541.1 and WP_079217689.1) or (WP_079216364.1 and WP_079216705.1) or (WP_079216364.1 and WP_079216434.1 and WP_079216684.1) or (WP_079216431.1 and WP_079216682.1 and WP_079216705.1) or (WP_079216682.1 and WP_079216684.1 and WP_079216705.1) or (WP_079215766.1 and WP_079215769.1 and WP_079216592.1 and WP_079217008.1) | -
D ribose transport out via ABC system | ATP [cytosol] + H2O [cytosol] + D-Ribose [cytosol] => ADP [cytosol] + H+ [cytosol] + Phosphate [cytosol] + D-Ribose [extracellular space] | several | - | WP_079216682.1 and WP_079216684.1 and WP_079216705.1 | -